De Novo Triacylglycerol Biosynthesis TG(20:1(11Z)/20:3(5Z,8Z,11Z)/18:3(6Z,9Z,12Z)) (SMP0155427)

Organism: Bos taurus
Category: Metabolite Pathway / Metabolic
Propagated by homology from SMP0022760

Summary
A triglyceride (TG, triacylglycerol, TAG, or triacylglyceride) is an ester derived from glycerol and three fatty acids. Triglycerides are the main constituents of body fat in humans and other animals, as well as vegetable fat. They are also present in the blood to enable the bidirectional transference of adipose fat and blood glucose from the liver, and are a major component of human skin oils. (Wikipedia) De novo biosynthesis of triglycerides is also known as the phosphatidic acid pathway, and it is mainly associated with the liver and adipose tissue. All membrane-localized enzymes are coloured dark green in the image. First, dihydroxyacetone phosphate (or glycerone phosphate) from glycolysis is used by the cytosolic enzyme glycerol-3-phosphate dehydrogenase [NAD(+)] to synthesize sn-glycerol 3-phosphate. Second, the mitochondrial outer membrane enzyme glycerol-3-phosphate acyltransferase esterifies an acyl-group to the sn-1 position of sn-glycerol 3-phosphate to form 1-acyl-sn-glycerol 3-phosphate (lysophosphatidic acid or LPA). The next three steps are localized to the endoplasmic reticulum membrane. The enzyme 1-acyl-sn-glycerol-3-phosphate acyltransferase converts LPA into phosphatidic acid (1,2-diacyl-sn-glycerol 3-phosphate) by esterifying an acyl-group to the sn-2 position of the glycerol backbone. Next, magnesium-dependent phosphatidate phosphatase catalyzes the conversion of phosphatidic acid into diacylglycerol. Last, the enzyme diacylglycerol O-acyltransferase synthesizes triacylglycerol from diacylglycerol and a fatty acyl-CoA.

Reactions among these elements
1. Dihydroxyacetone phosphate + NADH => Glycerol 3-phosphate + NAD; enzyme: Glycerol-3-phosphate dehydrogenase [NAD(+)], cytoplasmic (GPD1)
2. Gondoyl-CoA + Glycerol 3-phosphate => Coenzyme A + LysoPA(20:1(11Z)/0:0); enzyme: Glycerol-3-phosphate acyltransferase (GNPAT)
3. LysoPA(20:1(11Z)/0:0) + Meadoyl-CoA => Coenzyme A + PA(20:1(11Z)/20:3(5Z,8Z,11Z)); enzyme: 1-Acyl-sn-glycerol-3-phosphate acyltransferase (AGPAT1)
4. PA(20:1(11Z)/20:3(5Z,8Z,11Z)) + Water => DG(20:1(11Z)/20:3(5Z,8Z,11Z)/0:0) + Phosphate; enzyme: Phosphatidate phosphatase
5. DG(20:1(11Z)/20:3(5Z,8Z,11Z)/0:0) + γ-Linolenoyl-CoA => TG(20:1(11Z)/20:3(5Z,8Z,11Z)/18:3(6Z,9Z,12Z)) + Coenzyme A; enzyme: Diacylglycerol O-acyltransferase

Proteins
Glycerol-3-phosphate dehydrogenase [NAD(+)], cytoplasmic (GPD1, Q5EA88)

Metabolites
Coenzyme A; DG(20:1(11Z)/20:3(5Z,8Z,11Z)/0:0); Dihydroxyacetone phosphate; Glycerol 3-phosphate; Gondoyl-CoA; Hydrogen Ion; LysoPA(20:1(11Z)/0:0); Meadoyl-CoA; NAD; NADH; PA(20:1(11Z)/20:3(5Z,8Z,11Z)); Phosphate; TG(20:1(11Z)/20:3(5Z,8Z,11Z)/18:3(6Z,9Z,12Z)); Water; γ-Linolenoyl-CoA

References
PMID 16305752, PMID 16276094, PMID 11860120, PMID 19393038, PMID 11827942, PMID 12077321